1613.511 (emmamglass/ProbioticsAndWomensHealth): Terpenoid backbone biosynthesis
Organism: Limosilactobacillus fermentum
13 reactions and 11 genes.
The model file names no subsystems; reactions are grouped by the subsystem or pathway that their identifiers have in BiGG, VMH, KEGG or MetaCyc, so a group may be only a fragment of its pathway.
The model names genes by KEGG entries, such as azz:DEW08_08080. These are probably homologs, not this organism's own genes.

1. (E)-4-hydroxy-3-methylbut-2-en-1-yl-diphosphate:oxidized ferredoxin, EC 1.17.7.1
   2-C-methyl-D-erythritol2-4-cyclodiphosphate + 2 Reducedferredoxin + 2 H+ ⇌ 1-Hydroxy-2-methyl-2-butenyl 4-diphosphate + 2 Oxidizedferredoxin + H2O  (cytosol)
   Genes: azz:DEW08_08080

2. (E)-4-hydroxy-3-methylbut-2-en-1-yl diphosphate reductase, EC 1.17.1.2
   NADH + H+ + 1-Hydroxy-2-methyl-2-butenyl 4-diphosphate → H2O + NAD + DMAPP  (cytosol)
   Genes: sth:STH1670

3. (2E,6E)-farnesyl diphosphate synthetase, EC 2.5.1.1
   DMAPP + Isopentenyldiphosphate → PPi + H+ + Geranyldiphosphate  (cytosol)
   Genes: lfe:LAF_1260

4. (2E,6E)-farnesyl diphosphate synthase, EC 2.5.1.10
   Isopentenyldiphosphate + Geranyldiphosphate → Farnesyldiphosphate + PPi + H+  (cytosol)
   Genes: lfe:LAF_1260

5. Trans,Trans-Farnesyl-Diphosphate:Isopentenyl-Diphosphate Farnesyltranstransferase, EC 2.5.1.29
   Isopentenyldiphosphate + Farnesyldiphosphate → Geranylgeranyl diphosphate + PPi + H+  (cytosol)
   Genes: lfe:LAF_1260

6. Heppp Synthase, EC 2.5.1.30
   4 Isopentenyldiphosphate + Farnesyldiphosphate → all-trans-Heptaprenyl diphosphate + 4 PPi + 4 H+  (cytosol)
   Genes: lfe:LAF_1101 or lrr:N134_05490

7. Isopentenylpyrophosphate Isomerase, EC 5.3.3.2
   Isopentenyldiphosphate ⇌ DMAPP  (cytosol)
   Genes: lfe:LAF_1195

8. (E)-4-hydroxy-3-methylbut-2-en-1-yl diphosphate reductase, EC 1.17.1.2
   NADPH + H+ + 1-Hydroxy-2-methyl-2-butenyl 4-diphosphate → H2O + NADP + Isopentenyldiphosphate  (cytosol)
   Genes: sth:STH1670

9. Di-Trans,Poly-Cis-Decaprenyl-Diphosphate:Isopentenyl-Diphosphate, EC 2.5.1.31
   trans,trans,cis-Geranylgeranyl diphosphate + 7 Isopentenyldiphosphate → 7 PPi + 7 H+ + Bactoprenyl diphosphate  (cytosol)
   Genes: lff:LBFF_0727

10. Atp:(R)-5-Phosphomevalonate Phosphotransferase, EC 2.7.4.2
   5-phosphomevalonate + ATP + H+ ⇌ 5-diphosphomevalonate + ADP  (cytosol)
   Genes: lfe:LAF_1194

11. Atp:(R)-5-Diphosphomevalonate Carboxy-Lyase (Adding Atp; Isopentenyl-Diphosphate-Forming), EC 4.1.1.33
   5-diphosphomevalonate + ATP → Isopentenyldiphosphate + ADP + Phosphate + CO2  (cytosol)
   Genes: lfe:LAF_1193

12. Cdp-Me Kinase, EC 2.7.1.148
   4--cytidine5-diphospho-2-C-methyl-D-erythritol + ATP ⇌ 2-phospho-4--cytidine5-diphospho-2-C-methyl-D-erythritol + ADP + H+  (cytosol)
   Genes: lfe:LAF_0190

13. Hydroxymethylglutaryl-Coa Reductase, EC 1.1.1.88
   Mevalonic acid + 2 NAD + CoA ⇌ 2 NADH + 2 H+ + HMG-CoA  (cytosol)
   Genes: lff:LBFF_0196